A KEGG organism pathway
Organism: Haloferax volcanii DS2 (Prokaryotes > Archaea > Methanobacteriota > Haloferax)
Genes are placed on KEGG's reference pathway by orthology. The organism may not use every step.

[Reactions]
* trans,trans-Farnesyl diphosphate => Presqualene diphosphate. 2 trans,trans-Farnesyl diphosphate <=> Diphosphate + Presqualene diphosphate (R00702, EC 2.5.1.21). Catalysed by farnesyl-diphosphate farnesyltransferase: fdfT (HVO_1139).
* Presqualene diphosphate => Squalene. Presqualene diphosphate + NADPH + H+ <=> Diphosphate + Squalene + NADP+ (R02872, EC 2.5.1.21). Catalysed by farnesyl-diphosphate farnesyltransferase: fdfT.

The pathway described above: Sesquiterpenoid and triterpenoid biosynthesis - Haloferax volcanii DS2
KEGG pathway hvo00909
Class: Metabolism > Metabolism of terpenoids and polyketides
